Heme synthesis in Sphingomonas paucimobilis HER1398
Subsystem of AGORA 1.03 Sphingomonas paucimobilis HER1398, a genome-scale metabolic model of Sphingomonas paucimobilis HER1398. It holds 9 reactions and 9 genes.

reaction | equation | compartment | EC | gene rule | PMID
FCLTc: Ferrochelatase, Cytosol | Fe2+ + Protoporphyrin -> 2 H+ + Protoheme | cytosol | - | g.210585.CDS.3592 | -
HEMEOS: Heme O synthase | Farnesyl diphosphate + H2O + Protoheme -> Heme O + Diphosphate | cytosol | 2.5.1.- | g.210585.CDS.3580 | -
G1SAT: glutamate-1-semialdehyde aminotransferase | L-Glutamate 1-semialdehyde <-> 5-Amino-4-oxopentanoate | cytosol | 5.4.3.8 | g.210585.CDS.2469 or g.210585.CDS.123 | -
PPBNGS: Porphobilinogen Synthase | 2 5-Amino-4-oxopentanoate -> 2 H2O + H+ + Porphobilinogen | cytosol | 4.2.1.24 | g.210585.CDS.360 | -
HMBS: Hydroxymethylbilane Synthase | H2O + 4 Porphobilinogen -> Hydroxymethylbilane + 4 Ammonium | cytosol | 2.5.1.61, 4.3.1.8 | g.210585.CDS.257 | -
UPP3S: Uroporphyrinogen-Iii Synthase | Hydroxymethylbilane -> H2O + Uroporphyrinogen III | cytosol | 4.2.1.75 | g.210585.CDS.2203 | -
UPPDC1: Uroporphyrinogen Decarboxylase (Uroporphyrinogen Iii) | 4 H+ + Uroporphyrinogen III -> 4 CO2 + Coproporphyrinogen III | cytosol | 4.1.1.37 | g.210585.CDS.153 | -
CPPPGO: Coproporphyrinogen Oxidase (O2 Required) | Coproporphyrinogen III + 2 H+ + O2 -> 2 CO2 + 2 H2O + Protoporphyrinogen IX | cytosol | 1.3.3.3 | g.210585.CDS.3274 | -
UPPDC2b: uroporphyrinogen decarboxylase (uroporphyrinogen I) | UroporphyrinogenI + 4 H+ -> 4 CO2 + Coproporphyrinogen I | cytosol | - | g.210585.CDS.153 | -

Genes: g.210585.CDS.3274, g.210585.CDS.3592, g.210585.CDS.2469, g.210585.CDS.123, g.210585.CDS.3580, g.210585.CDS.257, g.210585.CDS.360, g.210585.CDS.2203, g.210585.CDS.153